SRR9222463.asm1 (Gibbons-Lab/2021_microbiome_course_data): genome-scale metabolic model of an organism or community that the file does not name
File SRR9222463.asm1.xml.gz in the GitHub repository Gibbons-Lab/2021_microbiome_course_data.
Description: This model was built with CarveMe version 1.5.1

The model has 2324 reactions, 1427 metabolites and 718 genes. Metabolites by compartment: cytosol 899, extracellular space 282, periplasm 246.
The model file names no subsystems; reactions are grouped by the subsystem or pathway that their identifiers have in BiGG, VMH, KEGG or MetaCyc, so a group may be only a fragment of its pathway.

Subsystems (reactions, genes):
- Exchange and demand reactions: 280, 0
- Transport, Inner Membrane: 183, 122
- Transport: 179, 164
- Nucleotide Salvage Pathway: 118, 60
- Alternate Carbon Metabolism: 111, 103
- Glycerophospholipid metabolism: 107, 21
- Cofactor and Prosthetic Group Biosynthesis: 101, 88
- Transport, Outer Membrane Porin: 83, 7
- Transport, extracellular: 55, 42
- Nucleotide Metabolism: 51, 22
- Inorganic Ion Transport and Metabolism: 49, 63
- Amino Acid Metabolism: 36, 17
- Reactions with no subsystem: 36, 24
- Arginine and proline metabolism: 35, 24
- Cell Envelope Biosynthesis: 34, 29
- Transport, Outer Membrane: 31, 0
- Glycolysis / Gluconeogenesis: 30, 45
- Purine and Pyrimidine Biosynthesis: 29, 28
- Murein Recycling: 26, 24
- PHAs Metabolism: 22, 1
- Valine, leucine, and isoleucine metabolism: 21, 10
- Oxidative Phosphorylation: 20, 23
- Transport, ABC system: 19, 10
- Cofactor and Prosthetic Group Metabolism: 19, 24
- Methionine Metabolism: 18, 16
- Tyrosine, Tryptophan, and Phenylalanine Metabolism: 18, 14
- Threonine and Lysine Metabolism: 17, 21
- Carbohydrates and related molecules: 16, 10
- Cysteine Metabolism: 15, 16
- Pyruvate metabolism: 15, 21
- Starch and sucrose metabolism: 14, 14
- Nitrogen metabolism: 14, 8
- Pentose phosphate pathway: 14, 15
- Nucleotides and nucleic acids: 13, 8
- Folate Metabolism: 13, 12
- Alternate Carbon and Nitrogen source, Dipeptide Metabolism: 13, 1
- Butanoate metabolism: 12, 10
- Secondary transporters: 12, 14
- Amino acids and related molecules: 12, 7
- Purine metabolism: 12, 10
- ATP-driven transport: 12, 15
- Fatty Acid Metabolism: 12, 3
- Glycine and Serine Metabolism: 11, 12
- Carbohydrate Metabolism: 10, 9
- Histidine metabolism: 10, 5
- Xenobiotic tolerance: 10, 1
- Murein Biosynthesis: 10, 8
- Fructose and mannose metabolism: 9, 7
- Citric Acid Cycle: 9, 10
- Vitamins and Cofactor Biosynthesis: 8, 5
- Alanine and Aspartate Metabolism: 8, 14
- Transport of unknown mechanism: 8, 1
- Pyrimidine metabolism: 8, 7
- Metabolite Repair: 8, 1
- Membrane Lipid Metabolism: 7, 7
- Glycine, serine and threonine metabolism: 7, 6
- Alternate Carbon and Nitrogen source, Amines and Polyamines Metabolism: 7, 2
- Galactose metabolism: 7, 8
- Folate biosynthesis: 7, 4
- Glutamate metabolism: 7, 13
- Lipid Metabolism: 7, 5
- Aromatic Compound degradation: 6, 3
- Polyprenyl Metabolism: 6, 3
- Iron uptake and metabolism: 6, 6
- Mannan Metabolism: 6, 0
- Methylglyoxal Metabolism: 5, 10
- Nucleotides: 5, 2
- Lysine metabolism: 5, 2
- Pyrimidine catabolism: 5, 2
- Glyoxylate and dicarboxylate metabolism: 5, 6
- NAD Metabolism: 5, 4
- Fatty acid activation: 5, 1
- Other Amino Acid Metabolism: 4, 3
- Selenoamino acid metabolism: 4, 2
- Lysine biosynthesis: 4, 5
- Redox Metabolism: 4, 4
- Alginate biosynthesis: 4, 1
- PEP-dependent transporter: 4, 7
- Oxidoreduction of electron transfer metabolites: 4, 6
- Membrane bioenergetics: 4, 5
- Valine, leucine and isoleucine degradation: 4, 1
- Fatty acid synthesis: 4, 6
- Terpenoid backbone biosynthesis: 4, 4
- Xylan Metabolism: 4, 2
- Anaplerotic Reactions: 4, 4
- Central Metabolism: 3, 2
- Pantothenate and CoA biosynthesis: 3, 1
- Energy Production and Conversion: 3, 3
- Riboflavin metabolism: 3, 4
- Purine metabolism (De novo): 3, 4
- Stickland Reaction: 3, 2
- Vitamin B12 and protoheme metabolism: 3, 3
- Sulfur metabolism: 3, 2
- Transport, solvent extrusion: 3, 1
- Alternate Carbon, Ascorbate and Aldarate Metabolism: 3, 1
- TCA cycle: 3, 3
- Thiamine metabolism: 3, 1
- Cell Wall/Membrane/Envelope Metabolism: 3, 3
- Alanine, aspartate and glutamate metabolism: 2, 4
- Fatty Acid Degradation: 2, 1
- Glycerolipid metabolism: 2, 5
- Tryptophan metabolism: 2, 4
- Ubiquinone and other terpenoid-quinone biosynthesis: 2, 2
- Phenylalanine, tyrosine and tryptophan biosynthesis: 2, 2
- ROS Detoxification: 2, 2
- One carbon pool by folate: 2, 3
- Phosphate and sulfur: 2, 0
- Glucan Metabolism: 2, 1
- Glyoxylate Metabolism: 2, 2
- Glutathione metabolism: 2, 3
- Lipids: 2, 5
- Nitrite metabolism: 2, 2
- Nicotinate and nicotinamide metabolism: 2, 1
- Channel-type facilitator: 2, 6
- Biomass and maintenance functions: 2, 2
- Vitamin B6 metabolism: 2, 1
- Gluconeogenesis: 2, 0
- Phenylalanine metabolism: 2, 1
- Phosphonate and phosphate metabolism: 2, 2
- Inorganic polyphosphates metabolism: 2, 1
- Aminosugar metabolism: 2, 4
- 1 2 Propanediol Catabolism: 1, 0
- Alternate Carbon: 1, 1
- Aromatic Acid Breakdown: 1, 1
- Cofactor and Prosthetic Group Biosynthesis, Thiamine Metabolism: 1, 0
- Aminosugars metabolism: 1, 1
- Vitamins & Cofactor Biosynthesis: 1, 0
- aminophosphonate metabolism: 1, 0
- Coenzymes and prosthetic groups: 1, 1
- IMP Biosynthesis: 1, 2
- Lysine degradation: 1, 0
- Cofactor and Prosthetic Group Biosynthesis, Pantothenate and CoA Biosynthesis: 1, 1
- Pentose and glucuronate interconversions: 1, 2
- Urea cycle/amino group metabolism: 1, 1
- Cell Envelope Biosynthesis, Cellulose Metabolism: 1, 1
- Other function: 1, 1
- Carbon metabolism: 1, 0
- Pyrimidine Biosynthesis: 1, 1
- Methionine Salvage: 1, 0
- Methane metabolism: 1, 4
- Cholesterol metabolism: 1, 4
- Hydrogen production: 1, 3
- Teichoic acid biosynthesis: 1, 2
- Sulfite metabolism: 1, 0
- Citrate cycle (TCA cycle): 1, 1
- Fatty acid elongation: 1, 5
- Laminarine Metabolism: 1, 1
- Photosynthesis: 1, 1
- Inositol Metabolism: 1, 0
- Propanoate metabolism: 1, 0
- beta-Alanine metabolism: 1, 1
- Respiratory chain: 1, 1
- Other: 1, 0
- ORN transport: 1, 1
- Porphyrin and chlorophyll metabolism: 1, 1
- Aromatic Compounds Degradation, Homogentisate pathway: 1, 0
- CoA Biosynthesis: 1, 1
- Translation: 1, 2
- Raffinose Metabolism: 1, 3
- Alternate Carbon source: 1, 1
- Glycogen and sucrose metabolism: 1, 1
- Thiamin Biosynthesis: 1, 1
- Amino sugar and nucleotide sugar metabolism: 1, 1
- Peptidoglycan Metabolism: 1, 1

Biomass reaction Biomass reaction: 0.000223 10-Formyltetrahydrofolate + 0.513689 L-Alanine + 0.000223 S-Adenosyl-L-methionine + 0.295792 L-Arginine + 0.241055 L-Asparagine + 0.241055 L-Aspartate + 54.1248 ATP + 0.005205 Calcium + 0.005205 Chloride + 0.000576 Coenzyme A + 0.0001 Co2+ + 0.133508 CTP + 0.000709 Copper + 0.09158 L-Cysteine + 0.026166 DATP + 0.027017 DCTP + 0.027017 DGTP + 0.026166 DTTP + 0.000223 Flavin adenine dinucleotide oxidized + 0.006715 Fe2+ + 0.007808 Iron (Fe3+) + 0.26316 L-Glutamine + 0.26316 L-Glutamate + 0.612638 Glycine + 0.215096 GTP + 48.6015 H2O + 0.094738 L-Histidine + 0.290529 L-Isoleucine + 0.195193 Potassium + 0.450531 L-Leucine + 0.343161 L-Lysine + 0.153686 L-Methionine + 0.008675 Magnesium + 0.000223 5,10-Methylenetetrahydrofolate + 0.000691 Manganese + 0.0001 Menaquinol 8 + 0.001831 Nicotinamide adenine dinucleotide + 0.000447 Nicotinamide adenine dinucleotide phosphate + 0.185265 L-Phenylalanine + 0.221055 L-Proline + 0.000223 Pyridoxal 5'-phosphate + 0.000223 Riboflavin C17H20N4O6 + 0.215792 L-Serine + 0.004338 Sulfate + 0.000223 5,6,7,8-Tetrahydrofolate + 0.000223 Thiamine diphosphate + 0.253687 L-Threonine + 0.056843 L-Tryptophan + 0.137896 L-Tyrosine + 0.1 Undecaprenyl-diphospho-N-acetylmuramoyl-(N-acetylglucosamine)-L-ala-D-glu-meso-2,6-diaminopimeloyl-D-ala-D-ala + 0.144104 UTP + 0.423162 L-Valine + 0.000341 Zinc => 53.95 ADP + 53.95 H+ + 53.9457 Phosphate + 0.773903 Diphosphate